# Cardiolipin Biosynthesis CL(16:1(11Z)/16:1(9Z)/18:0/20:0) (SMP0011852, PW012710)

Organism: Saccharomyces cerevisiae
Category: Metabolic

## Summary
The biosynthesis of cardiolipin (CL) begins in the endoplasmic reticulum. Glycerone phosphate interacts with an NADPH resulting in the release of NADP and glycerol 3-phosphate. Glycerol 3-phosphate reacts with glycerol-3-phosphate O-acyltransferase resulting in the release of 1-acyl-sn-glycerol 3-phosphate (lysophosphatidic acid or LysoPA). The resulting compound reacts with an acyl-CoA via lysophosphatidate acyltransferase, resulting in the release of a phosphatidic acid (PA or 1,2-diacyl-sn-glycerol 3-phosphate). Phosphatidic acid is transported to the mitochondrial outer membrane. Once in, it gets transported into the mitochondrial inner membrane. The phosphatidic acid reacts with cytidine triphosphate through a phosphatidate cytidyltransferase resulting in the release of a CDP-diacylglycerol (CDP-DG). The resulting compound reacts with a glycerol 3-phosphate through a CDP-diacylglycerol-glycerol-3-phosphate 3-phosphatidyltransferase resulting in the release of cytidine monophosphate and phosphatidylglycerophosphate (PGP). PGP reacts with phosphatidylglycerophosphatase GEP4 resulting in the release of phosphatidylglycerol (PG). PG reacts with a CDP-DG through a cardiolipin synthase resulting in the release of CL and cytidine monophosphate. Cardiolipin remodelling begins with the removal of an acyl chain to form 1-monolysocardiolipin (1-MLCL) via the lipase Cld1p. This is followed by the enzyme Taz1p transferring an acyl chain from a phospholipid (e.g. phosphatidylcholine) to reform cardiolipin.

## Proteins
Glycerol-3-phosphate O-acyltransferase 2 (GPT2, P36148); Glycerol-3-phosphate O-acyltransferase 1 (SCT1, P32784); acyl-CoA:lyso-phospholipid acyltransferase (ALE1, Q08548); Probable 1-acyl-sn-glycerol-3-phosphate acyltransferase (SLC1, P33333); Lipase 4 (TGL4, P36165); Lysophosphatidic acid:oleoyl-CoA acyltransferase 1 (LOA1, Q06508); Lipase 5 (TGL5, Q12043); CDP-diacylglycerol--glycerol-3-phosphate 3-phosphatidyltransferase (PGS1, P25578); Phosphatidate cytidylyltransferase, mitochondrial (TAM41, P53230); Phosphatidylglycerophosphatase GEP4, mitochondrial (GEP4, P38812); Protein UPS1, mitochondrial (UPS1, Q05776); Mitochondrial distribution and morphology protein 34 (MDM34, P53083); Phosphatidate cytidylyltransferase (CDS1, P38221); Mitochondrial distribution and morphology protein 35 (MDM35, O60200); Maintenance of mitochondrial morphology protein 1 (MMM1, P41800); Mitochondrial distribution and morphology protein 10 (MDM10, P18409); Mitochondrial distribution and morphology protein 12 (MDM12, Q92328); Cardiolipin synthase (CMP-forming) (CRD1, Q07560); lipase Cldp1 (CENPK1137D_3078, N1P9W4); transacylase Taz1p (CENPK1137D_1833, N1NWI7)

## Metabolites
(2E)-Hexadecenoyl-CoA; 1-MLCL(0:0/16:0/16:0/16:0); 1-palmitoylglycerol 3-phosphate; 2-MLCL(16:0/16:0/16:0/0:0); CDP-DG(16:1(11Z)/16:1(9Z)); CDP-DG(18:0/20:0); CL(16:1(11Z)/16:1(9Z)/18:0/20:0); Coenzyme A; Cytidine monophosphate; Cytidine triphosphate; Glycerol 3-phosphate; Glycerone phosphate; Hydrogen Ion; NADP; NADPH; PA(16:1(11Z)/16:1(9Z)); PG(16:1(11Z)/16:1(9Z)); PGP(16:1(11Z)/16:1(9Z)); Palmityl-CoA; Phosphate; Pyrophosphate; Water

## Steps
1. Hydrogen Ion + Glycerone phosphate + NADPH => NADP + Glycerol 3-phosphate
2. (2E)-Hexadecenoyl-CoA + Glycerol 3-phosphate => Coenzyme A + 1-palmitoylglycerol 3-phosphate; enzyme: Glycerol-3-phosphate O-acyltransferase (GPT2, SCT1)
3. Palmityl-CoA + 1-palmitoylglycerol 3-phosphate => Coenzyme A + PA(16:1(11Z)/16:1(9Z)); enzyme: oleoyl-CoA: lysophosphatidate acyltransferase (LOA1, ALE1, TGL4, SLC1, TGL5)
4. Transport: PA(16:1(11Z)/16:1(9Z)) [Endoplasmic Reticulum] => PA(16:1(11Z)/16:1(9Z)) [Mitochondrial Outer Membrane]; transporter: ERMES COMPLEX (MMM1, MDM12, MDM10, MDM34)
5. Transport: PA(16:1(11Z)/16:1(9Z)) [Mitochondrial Outer Membrane] => PA(16:1(11Z)/16:1(9Z)) [Inner Membrane]; transporter: Ups1/Mdm35p heterodimer (UPS1, MDM35)
6. Cytidine triphosphate + Hydrogen Ion + PA(16:1(11Z)/16:1(9Z)) => CDP-DG(16:1(11Z)/16:1(9Z)) + Pyrophosphate; enzyme: Phosphatidate cytidylyltransferase (CDS1, TAM41); EC 2.7.7.41
7. CDP-DG(16:1(11Z)/16:1(9Z)) + Glycerol 3-phosphate => Cytidine monophosphate + Hydrogen Ion + PGP(16:1(11Z)/16:1(9Z)); enzyme: CDP-diacylglycerol--glycerol-3-phosphate 3-phosphatidyltransferase (PGS1); EC 2.7.8.5
8. Water + PGP(16:1(11Z)/16:1(9Z)) => PG(16:1(11Z)/16:1(9Z)) + Phosphate; enzyme: Phosphatidylglycerophosphatase GEP4, mitochondrial (GEP4); EC 3.1.3.27
9. PG(16:1(11Z)/16:1(9Z)) + CDP-DG(18:0/20:0) => Cytidine monophosphate + Hydrogen Ion + CL(16:1(11Z)/16:1(9Z)/18:0/20:0); enzyme: Cardiolipin synthase (CMP-forming) (CRD1); EC 2.7.8.41
10. CL(16:1(11Z)/16:1(9Z)/18:0/20:0) => CL(16:1(11Z)/16:1(9Z)/18:0/20:0) (the change is not specified)
11. CL(16:1(11Z)/16:1(9Z)/18:0/20:0) => 1-MLCL(0:0/16:0/16:0/16:0); enzyme: lipase Cldp1 (CENPK1137D_3078)
12. 1-MLCL(0:0/16:0/16:0/16:0) => 2-MLCL(16:0/16:0/16:0/0:0)
13. 2-MLCL(16:0/16:0/16:0/0:0) => 2-MLCL(16:0/16:0/16:0/0:0) (the change is not specified)
14. 2-MLCL(16:0/16:0/16:0/0:0) => CL(16:1(11Z)/16:1(9Z)/18:0/20:0); enzyme: transacylase Taz1p (CENPK1137D_1833)

## References
PMID 24184646